A KEGG organism pathway
Organism: Microbacterium wangchenii (Prokaryotes > Bacteria > Actinomycetota > Microbacterium)
Projected from a reference pathway through KEGG orthologs, so not all of it need apply to this organism.

Reaction sequence 1:
Step 1: Pyruvate => (S)-2-Acetolactate. (S)-2-Acetolactate + CO2 <=> 2 Pyruvate (R00226, EC 2.2.1.6). Catalysed by acetolactate synthase I/II/III large subunit: E4K62_04375, E4K62_10560, E4K62_17370; acetolactate synthase I/III small subunit: ilvN (E4K62_10555).
Step 2: (S)-2-Acetolactate <=> 3-Hydroxy-3-methyl-2-oxobutanoic acid (R05071, EC 1.1.1.86). Catalysed by ketol-acid reductoisomerase: ilvC (E4K62_10550).
Step 3: 3-Hydroxy-3-methyl-2-oxobutanoic acid => (R)-2,3-Dihydroxy-3-methylbutanoate. (R)-2,3-Dihydroxy-3-methylbutanoate + NADP+ <=> 3-Hydroxy-3-methyl-2-oxobutanoic acid + NADPH + H+ (R04440, EC 1.1.1.86). Catalysed by ketol-acid reductoisomerase: ilvC.
- Alternative to steps 2-3: (S)-2-Acetolactate => (R)-2,3-Dihydroxy-3-methylbutanoate. (R)-2,3-Dihydroxy-3-methylbutanoate + NADP+ <=> (S)-2-Acetolactate + NADPH + H+ (R04439, EC 1.1.1.86). Catalysed by ketol-acid reductoisomerase: ilvC.
Step 4: (R)-2,3-Dihydroxy-3-methylbutanoate => 3-Methyl-2-oxobutanoic acid. (R)-2,3-Dihydroxy-3-methylbutanoate <=> 3-Methyl-2-oxobutanoic acid + H2O (R04441, EC 4.2.1.9). Catalysed by dihydroxy-acid dehydratase: ilvD (E4K62_10565), E4K62_16720.
Step 5: 3-Methyl-2-oxobutanoic acid <=> L-Valine. L-Valine + 2-Oxoglutarate <=> 3-Methyl-2-oxobutanoic acid + L-Glutamate (R01214, EC 2.6.1.42). Catalysed by branched-chain amino acid aminotransferase: E4K62_10510.
Step 6: New starting compound: 2-Oxobutanoate => (S)-2-Aceto-2-hydroxybutanoate. Pyruvate + 2-Oxobutanoate <=> (S)-2-Aceto-2-hydroxybutanoate + CO2 (R08648, EC 2.2.1.6). Catalysed by acetolactate synthase I/II/III large subunit: E4K62_04375, E4K62_10560, E4K62_17370; acetolactate synthase I/III small subunit: ilvN.
Step 7: (S)-2-Aceto-2-hydroxybutanoate <=> (R)-3-Hydroxy-3-methyl-2-oxopentanoate (R05069, EC 1.1.1.86). Catalysed by ketol-acid reductoisomerase: ilvC.
Step 8: (R)-3-Hydroxy-3-methyl-2-oxopentanoate => (R)-2,3-Dihydroxy-3-methylpentanoate. (R)-2,3-Dihydroxy-3-methylpentanoate + NADP+ <=> (R)-3-Hydroxy-3-methyl-2-oxopentanoate + NADPH + H+ (R05068, EC 1.1.1.86). Catalysed by ketol-acid reductoisomerase: ilvC.
Step 9: (R)-2,3-Dihydroxy-3-methylpentanoate => (S)-3-Methyl-2-oxopentanoic acid. (R)-2,3-Dihydroxy-3-methylpentanoate <=> (S)-3-Methyl-2-oxopentanoic acid + H2O (R05070, EC 4.2.1.9). Catalysed by dihydroxy-acid dehydratase: ilvD, E4K62_16720.
Step 10: (S)-3-Methyl-2-oxopentanoic acid <=> L-Isoleucine. L-Isoleucine + 2-Oxoglutarate <=> (S)-3-Methyl-2-oxopentanoic acid + L-Glutamate (R02199, EC 2.6.1.42). Catalysed by branched-chain amino acid aminotransferase: E4K62_10510.

Reaction sequence 2:
Step 1: Oxaloacetate + Acetyl-CoA => Citrate. Citrate + CoA <=> Acetyl-CoA + H2O + Oxaloacetate (R00351, EC 2.3.3.1, 2.3.3.5). Catalysed by citrate synthase: E4K62_11550; 2-methylcitrate synthase: E4K62_16925.
Step 2: Citrate => Isocitrate. Citrate <=> cis-Aconitate + H2O (R01325, EC 4.2.1.3). Catalysed by aconitate hydratase A / 2-methylisocitrate dehydratase: E4K62_08970. Then: Isocitrate <=> cis-Aconitate + H2O (R01900, EC 4.2.1.3). Catalysed by aconitate hydratase A / 2-methylisocitrate dehydratase: E4K62_08970. Alternatively: Citrate <=> Isocitrate (R01324, EC 4.2.1.3). Catalysed by aconitate hydratase A / 2-methylisocitrate dehydratase: E4K62_08970.
Step 3: Isocitrate => 2-Oxoglutarate. Isocitrate + NADP+ <=> Oxalosuccinate + NADPH + H+ (R01899, EC 1.1.1.42). Catalysed by isocitrate dehydrogenase: E4K62_04175. Then: Oxalosuccinate <=> 2-Oxoglutarate + CO2 (R00268, EC 1.1.1.42). Catalysed by isocitrate dehydrogenase: E4K62_04175. Alternatively: Isocitrate + NADP+ <=> 2-Oxoglutarate + CO2 + NADPH + H+ (R00267, EC 1.1.1.42). Catalysed by isocitrate dehydrogenase: E4K62_04175.

Reaction sequence 3:
Step 1: L-Glutamate => N-Acetyl-L-glutamate. Acetyl-CoA + L-Glutamate <=> CoA + N-Acetyl-L-glutamate (R00259, EC 2.3.1.1). Catalysed by amino-acid N-acetyltransferase: E4K62_01275; glutamate N-acetyltransferase / amino-acid N-acetyltransferase: argJ (E4K62_06335).
Step 2: N-Acetyl-L-glutamate => N-Acetyl-L-glutamate 5-phosphate. ATP + N-Acetyl-L-glutamate <=> ADP + N-Acetyl-L-glutamate 5-phosphate (R02649, EC 2.7.2.8). Catalysed by acetylglutamate kinase: argB (E4K62_06340).
Step 3: N-Acetyl-L-glutamate 5-phosphate => N-Acetyl-L-glutamate 5-semialdehyde. N-Acetyl-L-glutamate 5-semialdehyde + Orthophosphate + NADP+ <=> N-Acetyl-L-glutamate 5-phosphate + NADPH + H+ (R03443, EC 1.2.1.38). Catalysed by N-acetyl-gamma-glutamyl-phosphate reductase: E4K62_06330.
Step 4: N-Acetyl-L-glutamate 5-semialdehyde => N-Acetylornithine. N-Acetylornithine + 2-Oxoglutarate <=> N-Acetyl-L-glutamate 5-semialdehyde + L-Glutamate (R02283, EC 2.6.1.11). Catalysed by acetylornithine/N-succinyldiaminopimelate aminotransferase: E4K62_06345.
Step 5: N-Acetylornithine => L-Ornithine. N-Acetylornithine + H2O <=> Acetate + L-Ornithine (R00669, EC 3.5.1.16). Catalysed by acetylornithine deacetylase: E4K62_16680. Alternatively: N-Acetylornithine + L-Glutamate <=> L-Ornithine + N-Acetyl-L-glutamate (R02282, EC 2.3.1.35). Catalysed by glutamate N-acetyltransferase / amino-acid N-acetyltransferase: argJ.

Reaction sequence 4:
Step 1: 3-Methyl-2-oxobutanoic acid + Acetyl-CoA => alpha-Isopropylmalate. alpha-Isopropylmalate + CoA <=> Acetyl-CoA + 3-Methyl-2-oxobutanoic acid + H2O (R01213, EC 2.3.3.13). Catalysed by 2-isopropylmalate synthase: leuA (E4K62_09530).
Step 2: alpha-Isopropylmalate => (2R,3S)-3-Isopropylmalate. alpha-Isopropylmalate <=> 2-Isopropylmaleate + H2O (R03968, EC 4.2.1.33). Catalysed by 3-isopropylmalate/(R)-2-methylmalate dehydratase large subunit: leuC (E4K62_10410); 3-isopropylmalate/(R)-2-methylmalate dehydratase small subunit: leuD (E4K62_10405). Then: (2R,3S)-3-Isopropylmalate <=> 2-Isopropylmaleate + H2O (R04001, EC 4.2.1.33). Catalysed by 3-isopropylmalate/(R)-2-methylmalate dehydratase large subunit: leuC; 3-isopropylmalate/(R)-2-methylmalate dehydratase small subunit: leuD.
Step 3: (2R,3S)-3-Isopropylmalate => 4-Methyl-2-oxopentanoate. (2R,3S)-3-Isopropylmalate + NAD+ <=> (2S)-2-Isopropyl-3-oxosuccinate + NADH + H+ (R04426, EC 1.1.1.85). Catalysed by 3-isopropylmalate dehydrogenase: E4K62_10515. Then: 4-Methyl-2-oxopentanoate + CO2 <=> (2S)-2-Isopropyl-3-oxosuccinate (R01652). Non-enzymatic.

Reaction sequence 5 (genes listed for only part of it):
Step 1: Pyruvate => (R)-2-Methylmalate. Reaction R07399. No gene is listed for this step.
Step 2: (R)-2-Methylmalate => 2-Methylmaleate. (R)-2-Methylmalate <=> 2-Methylmaleate + H2O (R03896, EC 4.2.1.35). Catalysed by 3-isopropylmalate/(R)-2-methylmalate dehydratase large subunit: leuC; 3-isopropylmalate/(R)-2-methylmalate dehydratase small subunit: leuD.
Step 3: 2-Methylmaleate => D-erythro-3-Methylmalate. 2-Methylmaleate + H2O <=> D-erythro-3-Methylmalate (R03898, EC 4.2.1.35). Catalysed by 3-isopropylmalate/(R)-2-methylmalate dehydratase large subunit: leuC; 3-isopropylmalate/(R)-2-methylmalate dehydratase small subunit: leuD.
Step 4: D-erythro-3-Methylmalate => 2-Oxobutanoate. 2-Oxobutanoate + CO2 + NADH + H+ <=> D-erythro-3-Methylmalate + NAD+ (R00994, EC 1.1.1.85). Catalysed by 3-isopropylmalate dehydrogenase: E4K62_10515.

Further reactions:
- L-Aspartate => 4-Phospho-L-aspartate. ATP + L-Aspartate <=> ADP + 4-Phospho-L-aspartate (R00480, EC 2.7.2.4). Catalysed by aspartate kinase: E4K62_13545.
- 4-Phospho-L-aspartate => L-Aspartate 4-semialdehyde. L-Aspartate 4-semialdehyde + Orthophosphate + NADP+ <=> 4-Phospho-L-aspartate + NADPH + H+ (R02291, EC 1.2.1.11). Catalysed by aspartate-semialdehyde dehydrogenase: E4K62_13540.
- 2-Oxoglutarate <=> L-Glutamate. L-Alanine + 2-Oxoglutarate <=> Pyruvate + L-Glutamate (R00258, EC 2.6.1.2). Catalysed by alanine-synthesizing transaminase: E4K62_05145.
- Links 2-Oxoglutarate + L-Phenylalanine and L-Glutamate + Phenylpyruvate. L-Phenylalanine + 2-Oxoglutarate <=> Phenylpyruvate + L-Glutamate (R00694, EC 2.6.1.1). Catalysed by aspartate aminotransferase: E4K62_14345.
- Links 2-Oxoglutarate + L-Tyrosine and L-Glutamate + 3-(4-Hydroxyphenyl)pyruvate. L-Tyrosine + 2-Oxoglutarate <=> 3-(4-Hydroxyphenyl)pyruvate + L-Glutamate (R00734, EC 2.6.1.1). Catalysed by aspartate aminotransferase: E4K62_14345.
- 2-Oxoglutarate => Succinyl-CoA. 2-Oxoglutarate + CoA + NAD+ <=> Succinyl-CoA + CO2 + NADH + H+ (R08549, EC 1.2.1.105). Catalysed by dihydrolipoyl dehydrogenase: lpdA (E4K62_06890), lpdA (E4K62_09060); multifunctional 2-oxoglutarate metabolism enzyme: E4K62_05225.
- 2-Oxoadipate => Glutaryl-CoA. 2-Oxoadipate + CoA + NAD+ <=> Glutaryl-CoA + CO2 + NADH + H+ (R01933, EC 1.2.1.-). Catalysed by dihydrolipoyl dehydrogenase: lpdA.
- Pyruvate => Acetyl-CoA. Pyruvate + CoA + NAD+ <=> Acetyl-CoA + CO2 + NADH + H+ (R00209, EC 1.2.1.104). Catalysed by pyruvate dehydrogenase E1 component: aceE (E4K62_09380); dihydrolipoyl dehydrogenase: lpdA; pyruvate dehydrogenase E2 component (dihydrolipoyllysine-residue acetyltransferase): sucB (E4K62_09065), E4K62_15365.
- (S)-2-Acetolactate => (R)-Acetoin. (S)-2-Acetolactate <=> (R)-Acetoin + CO2 (R02948, EC 4.1.1.5). Catalysed by acetolactate decarboxylase: E4K62_12565.
- 3-Methyl-2-oxobutanoic acid => 2-Methylpropanoyl-CoA. 3-Methyl-2-oxobutanoic acid + CoA + NAD+ <=> 2-Methylpropanoyl-CoA + CO2 + NADH + H+ (R01210, EC 1.2.1.25). Catalysed by 2-oxoisovalerate dehydrogenase E1 component subunit alpha: E4K62_04420, pdhA (E4K62_07960), E4K62_18275; 2-oxoisovalerate dehydrogenase E1 component subunit beta: E4K62_04415, E4K62_07965, E4K62_18270; dihydrolipoyl dehydrogenase: lpdA; 2-oxoisovalerate dehydrogenase E2 component (dihydrolipoyl transacylase): E4K62_07970, E4K62_18265; 2-oxoisovalerate dehydrogenase E1 component: E4K62_15360.
- 2-Oxobutanoate <=> (S)-2-Aminobutanoate. (S)-2-Aminobutanoate + 2-Oxoglutarate <=> 2-Oxobutanoate + L-Glutamate (R10991, EC 2.6.1.42). Catalysed by branched-chain amino acid aminotransferase: E4K62_10510.
- (S)-3-Methyl-2-oxopentanoic acid => (S)-2-Methylbutanoyl-CoA. (S)-3-Methyl-2-oxopentanoic acid + CoA + NAD+ <=> (S)-2-Methylbutanoyl-CoA + CO2 + NADH + H+ (R03171, EC 1.2.1.25). Catalysed by 2-oxoisovalerate dehydrogenase E1 component subunit alpha: E4K62_04420, pdhA, E4K62_18275; 2-oxoisovalerate dehydrogenase E1 component subunit beta: E4K62_04415, E4K62_07965, E4K62_18270; dihydrolipoyl dehydrogenase: lpdA; 2-oxoisovalerate dehydrogenase E2 component (dihydrolipoyl transacylase): E4K62_07970, E4K62_18265; 2-oxoisovalerate dehydrogenase E1 component: E4K62_15360.
- Oxaloacetate <=> L-Aspartate. L-Aspartate + 2-Oxoglutarate <=> Oxaloacetate + L-Glutamate (R00355, EC 2.6.1.1). Catalysed by aspartate aminotransferase: E4K62_14345.
- alpha-Isopropylmalate => (2R,3S)-3-Isopropylmalate. (2R,3S)-3-Isopropylmalate <=> alpha-Isopropylmalate (R10170, EC 4.2.1.33). Catalysed by 3-isopropylmalate/(R)-2-methylmalate dehydratase large subunit: leuC; 3-isopropylmalate/(R)-2-methylmalate dehydratase small subunit: leuD.
- (2R,3S)-3-Isopropylmalate => 4-Methyl-2-oxopentanoate. (2R,3S)-3-Isopropylmalate + NAD+ <=> 4-Methyl-2-oxopentanoate + CO2 + NADH + H+ (R10052, EC 1.1.1.85). Catalysed by 3-isopropylmalate dehydrogenase: E4K62_10515.
- 4-Methyl-2-oxopentanoate <=> L-Leucine. L-Leucine + 2-Oxoglutarate <=> 4-Methyl-2-oxopentanoate + L-Glutamate (R01090, EC 2.6.1.42). Catalysed by branched-chain amino acid aminotransferase: E4K62_10510.
- 4-Methyl-2-oxopentanoate => 3-Methylbutanoyl-CoA. 4-Methyl-2-oxopentanoate + CoA + NAD+ <=> 3-Methylbutanoyl-CoA + CO2 + NADH + H+ (R01651, EC 1.2.1.25). Catalysed by 2-oxoisovalerate dehydrogenase E1 component subunit alpha: E4K62_04420, pdhA, E4K62_18275; 2-oxoisovalerate dehydrogenase E1 component subunit beta: E4K62_04415, E4K62_07965, E4K62_18270; dihydrolipoyl dehydrogenase: lpdA; 2-oxoisovalerate dehydrogenase E2 component (dihydrolipoyl transacylase): E4K62_07970, E4K62_18265; 2-oxoisovalerate dehydrogenase E1 component: E4K62_15360.
- 2-(2'-Methylthio)ethylmalic acid <=> 3-(2'-Methylthio)ethylmalic acid (R08620, EC 4.2.1.170). Catalysed by 3-isopropylmalate/(R)-2-methylmalate dehydratase large subunit: leuC.
- Links 2-Oxo-5-methylthiopentanoic acid and Homomethionine. 2-Oxo-5-methylthiopentanoic acid + L-Amino acid <=> Homomethionine + 2-Oxo acid (R08622, EC 2.6.1.-). Catalysed by branched-chain amino acid aminotransferase: E4K62_10510.
- 2-(3'-Methylthio)propylmalic acid <=> 3-(3'-Methylthio)propylmalic acid (R08624, EC 4.2.1.170). Catalysed by 3-isopropylmalate/(R)-2-methylmalate dehydratase large subunit: leuC.
- Links 2-Oxo-6-methylthiohexanoic acid and Dihomomethionine. 2-Oxo-6-methylthiohexanoic acid + L-Amino acid <=> Dihomomethionine + 2-Oxo acid (R08626, EC 2.6.1.-). Catalysed by branched-chain amino acid aminotransferase: E4K62_10510.
- 2-(4'-Methylthio)butylmalic acid <=> 3-(4'-Methylthio)butylmalic acid (R08628, EC 4.2.1.170). Catalysed by 3-isopropylmalate/(R)-2-methylmalate dehydratase large subunit: leuC.
- 2-(5'-Methylthio)pentylmalic acid <=> 3-(5'-Methylthio)pentylmalic acid (R08634, EC 4.2.1.170). Catalysed by 3-isopropylmalate/(R)-2-methylmalate dehydratase large subunit: leuC.
- 2-(6'-Methylthio)hexylmalic acid <=> 3-(6'-Methylthio)hexylmalic acid (R08641, EC 4.2.1.170). Catalysed by 3-isopropylmalate/(R)-2-methylmalate dehydratase large subunit: leuC.
- 2-(7'-Methylthio)heptylmalic acid <=> 3-(7'-Methylthio)heptylmalic acid (R08645, EC 4.2.1.170). Catalysed by 3-isopropylmalate/(R)-2-methylmalate dehydratase large subunit: leuC.

The pathway described above: 2-Oxocarboxylic acid metabolism - Microbacterium wangchenii
KEGG pathway mwa01210
Class: Pathway map

2-Oxocarboxylic acids, also called 2-oxo acids and alpha-keto acids, are the most elementary set of metabolites that includes pyruvate (2-oxopropanoate), 2-oxobutanoate, oxaloacetate (2-oxosuccinate) and 2-oxoglutarate. This diagram illustrates the architecture of chain extension and modification reaction modules for 2-oxocarboxylic acids. The chain extension module RM001 is a tricarboxylic pathway where acetyl-CoA derived carbon is used to extend the chain length by one. The chain modification modules RM002 (including RM032) and RM033, together with a reductive amination step (RC00006 or RC00036), generate basic and branched-chain amino acids, respectively. The modification module RM030 is used in the biosynthesis of glucosinolates, a class of plant secondary metabolites, for conversion to oxime followed by addition of thio-glucose moiety. Furthermore, the chain extension from 2-oxoadipate to 2-oxosuberate is followed by coenzyme B biosynthesis in methonogenic archaea.

Modules complete in this genome:
- Valine/isoleucine biosynthesis, pyruvate => valine / 2-oxobutanoate => isoleucine (M00019)
- Ornithine biosynthesis, glutamate => ornithine (M00028)
- Citrate cycle, first carbon oxidation, oxaloacetate => 2-oxoglutarate (M00010)
- Citrate cycle, second carbon oxidation, 2-oxoglutarate => oxaloacetate (M00011)
- Leucine biosynthesis, 2-oxoisovalerate => 2-oxoisocaproate (M00432)
- Pyruvate oxidation, pyruvate => acetyl-CoA (M00307)

Related pathways:
- Citrate cycle (TCA cycle); Arginine biosynthesis; Alanine, aspartate and glutamate metabolism; Glycine, serine and threonine metabolism; Cysteine and methionine metabolism; Valine, leucine and isoleucine biosynthesis; Lysine biosynthesis; Lysine degradation; Pyruvate metabolism; Propanoate metabolism; Methane metabolism
